One subsystem of output_orthofinder_from_LF82 (PaulineGHG/aucomana), a genome-scale metabolic model of an organism or community that the file does not name: 6 reactions and 5 genes.

1. NadH pyrophosphatase
   NAD+ + H2O => AMP + β-nicotinamide D-ribonucleotide + 2 H+  (cytosol)
   Genes: UTI89_C3823

2. Pyrazinamidase/nicotinamidase
   nicotinamide + H2O => ammonium + nicotinate  (cytosol)
   Genes: UTI89_C1964

3. Nicotinate phosphoribosyltransferase
   nicotinate + ATP + 5-phospho-α-D-ribose 1-diphosphate + H2O => β-nicotinate D-ribonucleotide + diphosphate + ADP + phosphate  (cytosol)
   Genes: UTI89_C1003

4. Nicotinate-nucleotide adenylyltransferase
   H+ + β-nicotinate D-ribonucleotide + ATP => nicotinate adenine dinucleotide + diphosphate  (cytosol)
   Genes: UTI89_C0642

5. NH(3)-dependent Nad(+) synthetase
   ATP + L-glutamine + nicotinate adenine dinucleotide + H2O => H+ + L-glutamate + AMP + diphosphate + NAD+  (cytosol)
   Genes: UTI89_C1934

6. NH(3)-dependent Nad(+) synthetase
   nicotinate adenine dinucleotide + ammonium + ATP => H+ + AMP + diphosphate + NAD+  (cytosol)
   Genes: UTI89_C1934

Subsystem: NAD salvage pathway I (PNC VI cycle)